# Glutathione metabolism - Shewanella sp. Pdp11
KEGG pathway shep00480
Organism: Shewanella sp. Pdp11 (Prokaryotes > Bacteria > other Gammaproteobacteria > Shewanella)
The steps and any description are KEGG's general ones. This genome's genes are matched to them by orthology.
Only part of this genome's gene assignments is listed here.
Class: Metabolism > Metabolism of other amino acids

Reactions
- gamma-L-Glutamyl-L-cysteine => Glutathione. ATP + gamma-L-Glutamyl-L-cysteine + Glycine <=> ADP + Orthophosphate + Glutathione (R00497, EC 6.3.2.3). Catalysed by glutathione synthase: AYJ58_06650.
- Glutathione => Glutathione disulfide. 2 Glutathione + ROOH <=> Glutathione disulfide + H2O + ROH (R12578, EC 1.11.1.27). Catalysed by glutaredoxin/glutathione-dependent peroxiredoxin: AYJ58_03445.
- NADP+ => NADPH. Isocitrate + NADP+ <=> 2-Oxoglutarate + CO2 + NADPH + H+ (R00267, EC 1.1.1.42). Catalysed by isocitrate dehydrogenase: AYJ58_14625.
